Monobactam biosynthesis - Streptococcus parasanguinis FW213
KEGG pathway scf00261
Organism: Streptococcus parasanguinis FW213 (Prokaryotes > Bacteria > Bacilli > Streptococcus)
Projected from a reference pathway through KEGG orthologs, so not all of it need apply to this organism.
Class: Metabolism > Biosynthesis of other secondary metabolites

Monobactams are beta-lactam antibiotics containing a monocyclic beta-lactam nucleus, which is structurally different from penicillin and cephalosporin core structures with another fused ring. This diagram shows biosynthesis of nocardicin A, a naturally occurring monobactam, via the pentapeptide formed by condensation of L-4-hydroxyphenylglycine (L-pHPG), L-arginine and L-serine. Other naturally occurring monobactams are also shown but the biosynthetic pathway is not yet fully characterized. Sulfazecin and other 3-aminomonobactamic acid derivatives are derived from serine or threonine, and tabtoxinine-beta-lactam is a phytotoxin. Aztreonam, a synthetic monobactam originally isolated as SQ 26,180 from Chromobacterium violaceum, is the first clinically used monobactam.

Reactions:
* L-Aspartate => 4-Phospho-L-aspartate. ATP + L-Aspartate <=> ADP + 4-Phospho-L-aspartate (R00480, EC 2.7.2.4). Catalysed by aspartate kinase: lysC (Spaf_0150).
* Pyruvate + L-Aspartate 4-semialdehyde => (2S,4S)-4-Hydroxy-2,3,4,5-tetrahydrodipicolinate. L-Aspartate 4-semialdehyde + Pyruvate <=> (2S,4S)-4-Hydroxy-2,3,4,5-tetrahydrodipicolinate + H2O (R10147, EC 4.3.3.7). Catalysed by 4-hydroxy-tetrahydrodipicolinate synthase: dapA (Spaf_1076).
* (2S,4S)-4-Hydroxy-2,3,4,5-tetrahydrodipicolinate => 2,3,4,5-Tetrahydrodipicolinate. 2,3,4,5-Tetrahydrodipicolinate + NAD+ + H2O <=> (2S,4S)-4-Hydroxy-2,3,4,5-tetrahydrodipicolinate + NADH + H+ (R04198, EC 1.17.1.8). Catalysed by 4-hydroxy-tetrahydrodipicolinate reductase: dapB (Spaf_1153).
* (2S,4S)-4-Hydroxy-2,3,4,5-tetrahydrodipicolinate => 2,3,4,5-Tetrahydrodipicolinate. 2,3,4,5-Tetrahydrodipicolinate + NADP+ + H2O <=> (2S,4S)-4-Hydroxy-2,3,4,5-tetrahydrodipicolinate + NADPH + H+ (R04199, EC 1.17.1.8). Catalysed by 4-hydroxy-tetrahydrodipicolinate reductase: dapB.

Other genes on the map:
* Spaf_1077: aspartate-semialdehyde dehydrogenase [K00133; EC 1.2.1.11]
